Pathway: Propanoate metabolism - Haemophilus influenzae C486
KEGG pathway hic00640
Organism: Haemophilus influenzae C486 (Prokaryotes > Bacteria > other Gammaproteobacteria > Haemophilus)
Projected from a reference pathway through KEGG orthologs, so not all of it need apply to this organism.
Class: Metabolism > Carbohydrate metabolism

## Reactions
  Propanoyl phosphate <=> Propanoyl-CoA. Propanoyl-CoA + Orthophosphate <=> Propanoyl phosphate + CoA (R00921, EC 2.3.1.8). Catalysed by phosphate acetyltransferase: pta (NTHIC486_01542).
  2-Oxobutanoate <=> Propanoyl-CoA. 2-Oxobutanoate + CoA <=> Propanoyl-CoA + Formate (R06987, EC 2.3.1.54). Catalysed by formate C-acetyltransferase: pflB (NTHIC486_00864).
  Enzyme N6-(dihydrolipoyl)lysine => Enzyme N6-(lipoyl)lysine. Enzyme N6-(dihydrolipoyl)lysine + NAD+ <=> Enzyme N6-(lipoyl)lysine + NADH + H+ (R07618, EC 1.8.1.4). Catalysed by dihydrolipoyl dehydrogenase: lpdA (NTHIC486_01426).
  Propanoate <=> Propanoyl phosphate. ATP + Propanoate <=> ADP + Propanoyl phosphate (R01353, EC 2.7.2.1). Catalysed by acetate kinase: ackA (NTHIC486_01541).
  Acetyl-CoA => Malonyl-CoA. ATP + Acetyl-CoA + HCO3- <=> ADP + Orthophosphate + Malonyl-CoA (R00742, EC 6.4.1.2). Catalysed by acetyl-CoA carboxylase, biotin carboxylase subunit: accC (NTHIC486_00002); acetyl-CoA carboxylase carboxyl transferase subunit alpha: accA (NTHIC486_00580); acetyl-CoA carboxylase carboxyl transferase subunit beta: accD (NTHIC486_01399); acetyl-CoA carboxylase biotin carboxyl carrier protein: accB (NTHIC486_00003).
  Succinate <=> Succinyl-CoA. ATP + Succinate + CoA <=> ADP + Orthophosphate + Succinyl-CoA (R00405, EC 6.2.1.5). Catalysed by succinyl-CoA synthetase alpha subunit: sucD (NTHIC486_01548); succinyl-CoA synthetase beta subunit: sucC (NTHIC486_01549).
  Glycerone phosphate => Methylglyoxal. Glycerone phosphate <=> Methylglyoxal + Orthophosphate (R01016, EC 4.2.3.3). Catalysed by methylglyoxal synthase: mgsA (NTHIC486_01423).
